# Cardiolipin Biosynthesis CL(20:3(11Z,14Z,17Z)/22:6(4Z,7Z,10Z,13Z,16Z,19Z)/22:5(4Z,7Z,10Z,13Z,16Z)/20:2(11Z,14Z)) (SMP0343630)

Organism: Mus musculus
Category: Metabolite Pathway / Metabolic

## Description
Cardiolipin (CL) is an important component of the inner mitochondrial membrane where it constitutes about 20% of the total lipid composition. It is essential for the optimal function of numerous enzymes that are involved in mitochondrial energy metabolism (Wikipedia). Cardiolipin biosynthesis occurs mainly in the mitochondria, but there also exists an alternative synthesis route for CDP-diacylglycerol that takes place in the endoplasmic reticulum. This second route may supplement this pathway. All membrane-localized enzymes are coloured dark green in the image. First, dihydroxyacetone phosphate (or glycerone phosphate) from glycolysis is used by the cytosolic enzyme glycerol-3-phosphate dehydrogenase [NAD(+)] to synthesize sn-glycerol 3-phosphate. Second, the mitochondrial outer membrane enzyme glycerol-3-phosphate acyltransferase esterifies an acyl-group to the sn-1 position of sn-glycerol 3-phosphate to form 1-acyl-sn-glycerol 3-phosphate (lysophosphatidic acid or LPA). Third, the enzyme 1-acyl-sn-glycerol-3-phosphate acyltransferase converts LPA into phosphatidic acid (PA or 1,2-diacyl-sn-glycerol 3-phosphate) by esterifying an acyl-group to the sn-2 position of the glycerol backbone. PA is then transferred to the inner mitochondrial membrane to continue cardiolipin synthesis. Fourth, magnesium-dependent phosphatidate cytidylyltransferase catalyzes the conversion of PA into CDP-diacylglycerol. Fifth, CDP-diacylglycerol--glycerol-3-phosphate 3-phosphatidyltransferase synthesizes phosphatidylglycerophosphate (PGP). Sixth, phosphatidylglycerophosphatase and protein-tyrosine phosphatase dephosphorylates PGP to form phosphatidylglycerol (PG). Last, cardiolipin synthase catalyzes the synthesis of cardiolipin by transferring a phosphatidyl group from a second CDP-diacylglycerol to PG. It requires a divalent metal cation cofactor.

## Reactions among these elements
1. Dihydroxyacetone phosphate + NADH => Glycerol 3-phosphate + NAD; catalyst: Glycerol-3-phosphate dehydrogenase [NAD(+)], cytoplasmic (Gpd1)

## Proteins
Glycerol-3-phosphate dehydrogenase [NAD(+)], cytoplasmic (Gpd1, P13707); Glycerol-3-phosphate dehydrogenase [NAD(+)], cytoplasmic (Gpd1, Q5DTS5); 1-Acyl-sn-glycerol-3-phosphate acyltransferase epsilon (Agpat5, Q9D1E8); 1-acyl-sn-glycerol-3-phosphate acyltransferase epsilon (Agpat5, Q8CGN6); Phosphatidate cytidylyltransferase 2 (Cds2, Q99L43); Phosphatidate cytidylyltransferase 2 (Cds2, Q6NSU1); CDP-diacylglycerol--glycerol-3-phosphate 3-phosphatidyltransferase, mitochondrial (Pgs1, Q8BHF7); CDP-diacylglycerol--glycerol-3-phosphate 3-phosphatidyltransferase, mitochondrial (Pgs1, Q8R4R7); Phosphatidylglycerophosphatase and protein-tyrosine phosphatase 1 (Ptpmt1, Q66GT5); Phosphatidylglycerophosphatase and protein-tyrosine phosphatase 1 (Ptpmt1, Q9D622); Glycerol-3-phosphate acyltransferase; Cardiolipin synthase

## Genes in the diagram
Gpam, Crls1

## Metabolites
Coenzyme A; Cytidine monophosphate; Cytidine triphosphate; Dihydroxyacetone phosphate; Docosahexaenoyl-CoA; Eicosatrienoyl-CoA; Glycerol 3-phosphate; Hydrogen Ion; NAD; NADH; PG(16:0/16:0); Phosphate; Pyrophosphate; Water

## References
PMID 3027100, PMID 3755721, PMID 3015943, PMID 1721057, PMID 16682971, PMID 16141072